One subsystem of 69713.4 (emmamglass/ProbioticsAndWomensHealth), a genome-scale metabolic model of Treponema socranskii subsp. buccale: 6 reactions and 5 genes.
The model file names no subsystems; reactions are grouped by the subsystem or pathway that their identifiers have in BiGG, VMH, KEGG or MetaCyc, so a group may be only a fragment of its pathway.
The model names genes by KEGG entries, such as rle:pRL100135. These are probably homologs, not this organism's own genes.

1. primary_alcohol:NAD+ oxidoreductase, EC 1.1.1.1, 1.1.1.71
   1-Alcohol + NAD <=> RCHO + NADH + H+  (cytosol)
   Genes: rle:pRL100135 or ock:EXM22_12425 or lli:uc509_1501

2. Long-Chain-3-Hydroxyacyl-Coa Dehydrogenase, EC 1.1.1.211, 1.1.1.35
   (S)-3-Hydroxybutyryl-CoA + NAD <=> Acetoacetyl-CoA + NADH + H+  (cytosol)
   Genes: mdv:C5Q96_05340

3. Butanoyl-CoA:oxygen 2-oxidoreductase, EC 1.3.3.6, 1.3.8.1, 1.3.99.-
   Butyryl-CoA + FAD <=> Crotonyl-CoA + FADH2  (cytosol)
   Genes: dalk:DSCA_58830

4. Lauroyl-CoA:(acceptor) 2,3-oxidoreductase, EC 1.3.3.6, 1.3.99.-, 1.3.99.13
   (2E)-Dodecenoyl-CoA + FADH2 => Lauroyl-CoA + FAD  (cytosol)
   Genes: dalk:DSCA_58830

5. Octanoyl-CoA:oxygen 2-oxidoreductase, EC 1.3.3.6, 1.3.99.-, 1.3.99.13
   (2E)-Octenoyl-CoA + FADH2 => Octanoyl-CoA + FAD  (cytosol)
   Genes: dalk:DSCA_58830

6. Decanoyl-CoA:(acceptor) 2,3-oxidoreductase, EC 1.3.3.6, 1.3.99.-, 1.3.99.13
   (2E)-Decenoyl-CoA + FADH2 => Decanoyl-CoA + FAD  (cytosol)
   Genes: dalk:DSCA_58830

Genes: rle:pRL100135, ock:EXM22_12425, lli:uc509_1501, mdv:C5Q96_05340, dalk:DSCA_58830

Subsystem: Fatty Acid Degradation